One subsystem of halo_metacyc_kegg (Halo-GEM), a genome-scale metabolic model of an organism that the file does not name: 7 reactions and 10 genes.

1. citrate synthase, EC 2.3.3.16, 2.3.3.1
   acetyl-CoA + oxaloacetate + H2O => citrate + CoA + H+  (system)
   Genes: TD01GL001053

2. citrate dehydratase;aconitase;aconitate hydratase;citrate hydro-lyase;citrate hydro-lyase (cis-aconitate-forming);Cytoplasmic aconitate hydratase
   citrate <=> cis-aconitate + H2O  (system)
   Genes: TD01GL001250 or TD01GL003213

3. D-threo-isocitrate hydro-lyase (cis-aconitate-forming);aconitate hydratase;aconitase
   cis-aconitate + H2O <=> D-threo-isocitrate  (system)
   Genes: TD01GL003213

4. NADP+-dependent isocitrate dehydrogenase;NADP-dependent isocitrate dehydrogenase, EC 1.1.1.42
   NADP+ + D-threo-isocitrate <=> 2-oxoglutarate + CO2 + NADPH  (system)
   Genes: TD01GL001107

5. fumarase;fumarase B;fumarate hydratase;fumarase C;fumarase A, EC 4.2.1.2
   (S)-malate <=> fumarate + H2O  (system)
   Genes: TD01GL001658 or TD01GL001890

6. fumarate reductase, EC 1.3.5.4
   fumarate + MQH2 <=> Menaquinones + succinate  (system)
   Genes: TD01GL002096 or TD01GL002097

7. succinyl-CoA:acetoacetate CoA-transferase, EC 2.8.3.5
   acetoacetate + succinyl-CoA <=> acetoacetyl-CoA + succinate  (system)
   Genes: TD01GL001910 or TD01GL001911

Subsystem: TCA cycle VI (Helicobacter)